De Novo Triacylglycerol Biosynthesis TG(8:0/i-16:0/17:0) (PW163925)

Organism: Bos taurus
Category: Metabolic
Propagated by homology from PW038542

Summary:
A triglyceride (TG, triacylglycerol, TAG, or triacylglyceride) is an ester derived from glycerol and three fatty acids. Triglycerides are the main constituents of body fat in humans and other animals, as well as vegetable fat. They are also present in the blood to enable the bidirectional transference of adipose fat and blood glucose from the liver, and are a major component of human skin oils. (Wikipedia) De novo biosynthesis of triglycerides is also known as the phosphatidic acid pathway, and it is mainly associated with the liver and adipose tissue. All membrane-localized enzymes are coloured dark green in the image. First, dihydroxyacetone phosphate (or glycerone phosphate) from glycolysis is used by the cytosolic enzyme glycerol-3-phosphate dehydrogenase [NAD(+)] to synthesize sn-glycerol 3-phosphate. Second, the mitochondrial outer membrane enzyme glycerol-3-phosphate acyltransferase esterifies an acyl-group to the sn-1 position of sn-glycerol 3-phosphate to form 1-acyl-sn-glycerol 3-phosphate (lysophosphatidic acid or LPA). The next three steps are localized to the endoplasmic reticulum membrane. The enzyme 1-acyl-sn-glycerol-3-phosphate acyltransferase converts LPA into phosphatidic acid (1,2-diacyl-sn-glycerol 3-phosphate) by esterifying an acyl-group to the sn-2 position of the glycerol backbone. Next, magnesium-dependent phosphatidate phosphatase catalyzes the conversion of phosphatidic acid into diacylglycerol. Last, the enzyme diacylglycerol O-acyltransferase synthesizes triacylglycerol from diacylglycerol and a fatty acyl-CoA.

Proteins:
Glycerol-3-phosphate dehydrogenase [NAD(+)], cytoplasmic (GPD1, Q5EA88)

Metabolites:
Coenzyme A; DG(8:0/i-16:0/0:0); Dihydroxyacetone phosphate; Glycerol 3-phosphate; Heptadecanoyl-CoA; Hydrogen Ion; Isohexadecanoyl-CoA; LysoPA(8:0/0:0); NAD; NADH; Octanoyl-CoA; PA(8:0/i-16:0); Phosphate; TG(8:0/i-16:0/17:0); Water

Reactions among these elements:
1. Dihydroxyacetone phosphate + NADH => Glycerol 3-phosphate + NAD; catalysed by Glycerol-3-phosphate dehydrogenase [NAD(+)], cytoplasmic (GPD1)
2. Octanoyl-CoA + Glycerol 3-phosphate => Coenzyme A + LysoPA(8:0/0:0); catalysed by Glycerol-3-phosphate acyltransferase (GNPAT)
3. LysoPA(8:0/0:0) + Isohexadecanoyl-CoA => Coenzyme A + PA(8:0/i-16:0); catalysed by 1-Acyl-sn-glycerol-3-phosphate acyltransferase (AGPAT1)
4. PA(8:0/i-16:0) + Water => DG(8:0/i-16:0/0:0) + Phosphate; catalysed by Phosphatidate phosphatase
5. DG(8:0/i-16:0/0:0) + Heptadecanoyl-CoA => TG(8:0/i-16:0/17:0) + Coenzyme A; catalysed by Diacylglycerol O-acyltransferase